Aminosugar metabolism in Streptococcus pneumoniae 7879 04
Subsystem of AGORA2 Streptococcus pneumoniae 7879 04, a genome-scale metabolic model of Streptococcus pneumoniae 7879 04, version 2.01. It holds 14 reactions and 16 genes.

1. N-Acetylneuraminate lyase, EC 4.1.3.3
   N-acetylneuraminate -> N-acetyl-D-mannosamine + Pyruvate  (cytosol)
   Genes: CN42_RS10980
   Rhea 23299; KEGG R01811; MetaNetX MNXR95296

2. N-Acetyl-D-Mannosamine Kinase, EC 2.7.1.60
   N-acetyl-D-mannosamine + ATP -> N-acetyl-D-mannosamine 6-phosphate(2-) + ADP + H+  (cytosol)
   Genes: CN42_RS13475 or CN42_RS10975
   Rhea 25256; KEGG R02705; MetaNetX MNXR95805

3. N-acetylmannosamine 6-phosphate epimerase, EC 5.1.3.9
   N-acetyl-D-mannosamine 6-phosphate(2-) <-> N-acetyl-D-glucosamine 6-phosphate(2-)  (cytosol)
   Genes: CN42_RS11015
   MetaNetX MNXR81674

4. N-Acetylglucosamine-6-Phosphate Deacetylase, EC 3.5.1.25
   N-acetyl-D-glucosamine 6-phosphate(2-) + H2O -> Acetate + D-Glucosamine 6-phosphate  (cytosol)
   Genes: CN42_RS12985
   Rhea 22939; KEGG R02059; MetaNetX MNXR95528

5. Glucosamine-6-Phosphate Deaminase, EC 3.5.99.6
   D-Glucosamine 6-phosphate + H2O -> D-Fructose 6-phosphate + Ammonium  (cytosol)
   Genes: CN42_RS07405
   Rhea 12175; KEGG R00765; MetaNetX MNXR99905

6. Glutamine-Fructose-6-Phosphate Transaminase, EC 2.6.1.16
   D-Fructose 6-phosphate + L-glutamine -> D-Glucosamine 6-phosphate + L-glutamate  (cytosol)
   Genes: 760870.3.273.peg
   MetaNetX MNXR100107

7. UDP-N-acetyl-D-glucosamine 2-epimerase (Hydrolysis), EC 3.2.1.183, 5.1.3.14, 5.1.3.7
   H2O + UDP-N-acetyl-alpha-D-glucosamine(2-) <-> N-acetyl-D-mannosamine + H+ + UDP  (cytosol)
   Genes: CN42_RS05300
   KEGG R00414; MetaNetX MNXR105025

8. Hexosaminidase, EC 3.2.1.52
   N,N-diacetylchitobiose + H2O <-> 2 N-acetyl-D-glucosamine  (cytosol)
   Genes: CN42_RS03980
   MetaNetX MNXR5635

9. CMP Sialic Acid Synthase, EC 2.7.7.43
   N-acetylneuraminate + CTP -> CMP-N-acetyl-beta-neuraminate(2-) + Diphosphate  (cytosol)
   Genes: CN42_RS07260
   MetaNetX MNXR68555

10. UDP-N-Acetylglucosamine Diphosphorylase, EC 2.7.7.23
   N-Acetyl-D-glucosamine 1-phosphate + H+ + UTP -> Diphosphate + UDP-N-acetyl-alpha-D-glucosamine(2-)  (cytosol)
   Genes: 760870.3.1192_5_4.peg
   MetaNetX MNXR105033

11. UDP-N-acetylglucosamine 2-epimerase, EC 5.1.3.14
   UDP-N-acetyl-alpha-D-glucosamine(2-) <-> UDP-N-acetyl-D-mannosamine  (cytosol)
   Genes: CN42_RS05300
   MetaNetX MNXR55976

12. beta-1,4-N-acetylmannosaminyltransferase, EC 2.4.1.187
   UDP-N-acetyl-D-mannosamine + Undecaprenyl diphospho N-acetyl-glucosamine <-> N-Acetyl-beta-D-mannosaminyl-1,4-N-acetyl-D- glucosaminyldiphosphoundecaprenol + H+ + UDP  (cytosol)
   Genes: CN42_RS05275
   MetaNetX MNXR71097

13. UDP-N-Acetylglucosamine 4-Epimerase, EC 5.1.3.7
   UDP-N-acetyl-alpha-D-glucosamine(2-) <-> UDP-N-acetyl-D-galactosamine(2-)  (cytosol)
   Genes: CN42_RS11610 or CN42_RS11780
   MetaNetX MNXR55978

14. UDP-N-acetylglucosamine 1-carboxyvinyltransferase (EC 2.5.1.7)
   Phosphoenolpyruvate + UDP-N-acetyl-alpha-D-glucosamine(2-) <-> phosphate + UDP-N-acetyl-3-O-(1-carboxyvinyl)-D-glucosamine  (cytosol)
   Genes: CN42_RS08640 or CN42_RS12515
   MetaNetX MNXR55980

Genes: CN42_RS10980, CN42_RS12985, CN42_RS03980, CN42_RS11015, CN42_RS13475, CN42_RS10975, CN42_RS07260, CN42_RS07405, 760870.3.273.peg, CN42_RS05275, CN42_RS05300, CN42_RS11610, CN42_RS11780, CN42_RS08640, CN42_RS12515, 760870.3.1192_5_4.peg